Arachidonic acid metabolism in Streptococcus suis D9
Subsystem of Path2Models BMID000000142756, a genome-scale metabolic model of Streptococcus suis D9. It holds 2 reactions and 1 gene.
The model assigns no subsystems; reactions are grouped by the KEGG pathway of their KEGG reaction, so a group may be only a fragment of its pathway. Arrows are two-way because the pipeline did not curate directions.

- 15(S)-HPETE(1-) + 2 glutathione ⇌ glutathione disulfide(2-) + H2O + 15(S)-HETE(1-) in the intracellular. Glutathione: 15-HPETE oxidoreductase (EC 1.11.1.9), encoded by SSUD9_0814.
- 2 glutathione + 5(S)-HPTE ⇌ glutathione disulfide(2-) + H2O + 5-hydroxy-6E,8Z,11Z,14Z-icosatetraenoate in the intracellular. Glutathione: 5-HPETE oxidoreductase (EC 1.11.1.9), encoded by SSUD9_0814.